One subsystem of Path2Models BMID000000141564, a genome-scale metabolic model of Haemophilus influenzae (strain 10810): 15 reactions and 19 genes.
The model assigns no subsystems; reactions are grouped by the KEGG pathway of their KEGG reaction, so a group may be only a fragment of its pathway. Arrows are two-way because the pipeline did not curate directions.

reaction | equation | compartment | EC | gene rule | PMID
ATP:L-aspartate 4-phosphotransferase | ATP + L-aspartate(1-) ⇌ 4-phosphonato-L-aspartic acid(2-) + ADP | intracellular | 2.7.2.4 | HIB_01470 or MetaCyc_GHI0_1869_MONOMER | -
L-Aspartate-4-semialdehyde:NADP+ oxidoreductase (phosphorylating) | H(+) + 4-phosphonato-L-aspartic acid(2-) + NADPH ⇌ L-aspartate 4-semialdehyde + NADP(+) + phosphate | intracellular | 1.2.1.11 | HIB_07740 or MetaCyc_GHI0_818_MONOMER | -
L-Homoserine:NAD+ oxidoreductase | H(+) + NADH(2-) + L-aspartate 4-semialdehyde ⇌ L-homoserine zwitterion + NAD(+) | intracellular | 1.1.1.3 | HIB_01470 | -
L-homoserine:NADP+ oxidoreductase | H(+) + L-aspartate 4-semialdehyde + NADPH ⇌ L-homoserine zwitterion + NADP(+) | intracellular | 1.1.1.3 | HIB_01470 | -
2,3,4,5-Tetrahydrodipicolinate:NADP+ oxidoreductase | H(+) + NADPH + (S)-2,3-dihydrodipicolinate ⇌ (S)-2,3,4,5-tetrahydrodipicolinate(2-) + NADP(+) | intracellular | 1.3.1.26 | HIB_14630 | -
2,3,4,5-Tetrahydrodipicolinate:NAD+ oxidoreductase | H(+) + NADH(2-) + (S)-2,3-dihydrodipicolinate ⇌ (S)-2,3,4,5-tetrahydrodipicolinate(2-) + NAD(+) | intracellular | 1.3.1.26 | HIB_14630 | -
Succinyl-CoA:2,3,4,5-tetrahydropyridine-2,6-dicarboxylate N-succinyltransferase | H2O + (S)-2,3,4,5-tetrahydrodipicolinate(2-) + succinyl-CoA(5-) ⇌ CoA + L-2-succinylamino-6-oxoheptanedioate(3-) | intracellular | 2.3.1.117 | HIB_18130 | -
N-Succinyl-L-2,6-diaminoheptanedioate:2-oxoglutarate amino-transferase | L-2-succinylamino-6-oxoheptanedioate(3-) + L-glutamate ⇌ N-(3-carboxylatopropionyl)-LL-2,6-diaminopimelate(2-) + 2-oxoglutarate | intracellular | 2.6.1.17 | MetaCyc_GHI0_1140_MONOMER | -
N-Succinyl-LL-2,6-diaminoheptanedioate amidohydrolase | succinate(2-) + (2S,6S)-2,6-diaminopimelic acid dizwitterion ⇌ N-(3-carboxylatopropionyl)-LL-2,6-diaminopimelate(2-) + H2O | intracellular | 3.5.1.18 | HIB_01600 or MetaCyc_GHI0_164_MONOMER | -
R04336 | H(+) + H2O + (S)-2,3,4,5-tetrahydrodipicolinate(2-) ⇌ (S)-2-amino-6-oxopimelate | intracellular | 3.5.99.- | - | -
L-aspartate-4-semialdehyde hydro-lyase [adding pyruvate and cyclizing; (2S,4S)-4-hydroxy-2,3,4,5-tetrahydrodipicolinate-forming] | pyruvate + L-aspartate 4-semialdehyde ⇌ H(+) + H2O + (4S)-4-hydroxy-2,3,4,5-tetrahydro-(2S)-dipicolinate | intracellular | 4.3.3.-, 4.3.3.7 | HIB_03140 or MetaCyc_GHI0_332_MONOMER | -
UDP-N-acetylmuramoyl-L-alanyl-D-glutamyl-meso-2,6-diaminoheptanedioate:D-alanyl-D-alanine ligase(ADP-forming) | H(+) + UDP-N-acetylmuramoyl-L-alanyl-D-glutamyl-6-carboxy-L-lysyl-D-alanyl-D-alanine + ADP + phosphate ⇌ UDP-N-acetylmuramoyl-L-alanyl-D-gamma-glutamyl-meso-2,6-diaminoheptanedioate(4-) + ATP + D-alanyl-D-alanine | intracellular | 6.3.2.10, 6.3.2.15 | HIB_12910 or MetaCyc_GHI0_1343_MONOMER | -
UDP-N-acetylmuramoyl-L-alanyl-D-glutamate:(L)-meso-2,6-diaminoheptanedioate gamma-ligase (ADP-forming) | H(+) + UDP-N-acetylmuramoyl-L-alanyl-D-gamma-glutamyl-meso-2,6-diaminoheptanedioate(4-) + ADP + phosphate ⇌ ATP + meso-2,6-diaminopimelic acid dizwitterion + UDP-N-acetylmuramoyl-L-alanyl-D-glutamate(4-) | intracellular | 6.3.2.13 | HIB_12900 or MetaCyc_GHI0_1342_MONOMER | -
LL-2,6-Diaminoheptanedioate 2-epimerase | (2S,6S)-2,6-diaminopimelic acid dizwitterion ⇌ meso-2,6-diaminopimelic acid dizwitterion | intracellular | 5.1.1.7 | HIB_08820 or MetaCyc_GHI0_931_MONOMER | -
meso-2,6-diaminoheptanedioate carboxy-lyase (L-lysine-forming) | H(+) + meso-2,6-diaminopimelic acid dizwitterion ⇌ CO(2) + L-lysinium(1+) | intracellular | 4.1.1.20 | HIB_08580 or MetaCyc_GHI0_907_MONOMER | -

Genes: HIB_01470, MetaCyc_GHI0_1869_MONOMER, HIB_07740, MetaCyc_GHI0_818_MONOMER, HIB_12910, MetaCyc_GHI0_1343_MONOMER, HIB_03140, MetaCyc_GHI0_332_MONOMER, HIB_14630, HIB_18130, HIB_01600, MetaCyc_GHI0_164_MONOMER, HIB_08820, MetaCyc_GHI0_931_MONOMER, HIB_08580, MetaCyc_GHI0_907_MONOMER, HIB_12900, MetaCyc_GHI0_1342_MONOMER, MetaCyc_GHI0_1140_MONOMER

Subsystem: Lysine biosynthesis